A KEGG organism pathway
Organism: Microbulbifer sp. YPW1 (Prokaryotes > Bacteria > other Gammaproteobacteria > Microbulbifer)
Genes are placed on KEGG's reference pathway by orthology. The organism may not use every step.
Only part of this genome's gene assignments is listed here.

Reactions:
- Propenoyl-CoA <=> 3-Hydroxypropionyl-CoA. 3-Hydroxypropionyl-CoA <=> Propenoyl-CoA + H2O (R03045, EC 4.2.1.17). Catalysed by 3-hydroxyacyl-CoA dehydrogenase / enoyl-CoA hydratase / 3-hydroxybutyryl-CoA epimerase / enoyl-CoA isomerase: fadB (HUW35_14070).
- L-Aspartate => beta-Alanine. L-Aspartate <=> beta-Alanine + CO2 (R00489, EC 4.1.1.11). Catalysed by aspartate 1-decarboxylase: panD (HUW35_04865).
- 3-Aminopropanal => beta-Alanine. 3-Aminopropanal + NAD+ + H2O <=> beta-Alanine + NADH + H+ (R00904, EC 1.2.1.3). Catalysed by aldehyde dehydrogenase (NAD+): HUW35_18400.
- 4-Aminobutyraldehyde => 4-Aminobutanoate. 4-Aminobutyraldehyde + NAD+ + H2O <=> 4-Aminobutanoate + NADH + H+ (R02549, EC 1.2.1.3). Catalysed by aldehyde dehydrogenase (NAD+): HUW35_18400.

The pathway described above: beta-Alanine metabolism - Microbulbifer sp. YPW1
KEGG pathway micy00410
Class: Metabolism > Metabolism of other amino acids
